Thiamine metabolism in Lachnoclostridium nov ERR2230151
Subsystem of AGORA2 Lachnoclostridium nov ERR2230151, a genome-scale metabolic model of Lachnoclostridium nov ERR2230151, version 2.01. It holds 9 reactions and 12 genes.
Reactions are grouped by the subsystem they have in other AGORA2 strains.

1. 4-amino-5-hydroxymethyl-2-methylpyrimidine synthetase
   5-amino-1-(5-phospho-D-ribosyl)imidazole + H2O => 4-Amino-5-hydroxymethyl-2-methylpyrimidine + glycolaldehyde + 0.5 O2 + phosphate  (cytoplasm)
   Genes: ERR2230151.contigs.RAST.CDS.1347

2. hydroxymethylpyrimidine kinase (ATP), EC 2.7.1.49
   4-Amino-5-hydroxymethyl-2-methylpyrimidine + ATP => 4-Amino-2-methyl-5-phosphomethylpyrimidine + ADP + H+  (cytoplasm)
   Genes: ERR2230151.contigs.RAST.CDS.3922

3. phosphomethylpyrimidine kinase, EC 2.7.4.7
   4-Amino-2-methyl-5-phosphomethylpyrimidine + ATP => 2-Methyl-4-amino-5-hydroxymethylpyrimidine diphosphate + ADP  (cytoplasm)
   Genes: ERR2230151.contigs.RAST.CDS.3922

4. thiamine-phosphate diphosphorylase, EC 2.5.1.3
   2-Methyl-4-amino-5-hydroxymethylpyrimidine diphosphate + 4-Methyl-5-(2-phosphoethyl)-thiazole + H+ => Diphosphate + Thiamin monophosphate  (cytoplasm)
   Genes: ERR2230151.contigs.RAST.CDS.3920

5. thiamine-phosphate kinase, EC 2.7.4.16
   ATP + Thiamin monophosphate => ADP + Thiamine diphosphate  (cytoplasm)
   Genes: ERR2230151.contigs.RAST.CDS.1002

6. 4-amino-2-methyl-5-phosphomethylpyrimidine synthetase
   5-amino-1-(5-phospho-D-ribosyl)imidazole + H2O + NAD+ => 4-Amino-2-methyl-5-phosphomethylpyrimidine + 2 Formate + 3 H+ + NADH  (cytoplasm)

7. hydroxyethylthiazole kinase, EC 2.7.1.50
   4-Methyl-5-(2-hydroxyethyl)-thiazole + ATP => 4-Methyl-5-(2-phosphoethyl)-thiazole + ADP + H+  (cytoplasm)
   Genes: ERR2230151.contigs.RAST.CDS.3919

8. thiazole phosphate synthesis
   ATP + L-cysteine + 1-deoxy-D-xylulose 5-phosphate + L-tyrosine => 4-Hydroxy-benzyl alcohol + 4-Methyl-5-(2-phosphoethyl)-thiazole + L-alanine + AMP + CO2 + H2O + H+ + Diphosphate  (cytoplasm)
   Genes: (ERR2230151.contigs.RAST.CDS.1190 or ERR2230151.contigs.RAST.CDS.3249 or ERR2230151.contigs.RAST.CDS.3064 or ERR2230151.contigs.RAST.CDS.720) and unknown gene and ERR2230151.contigs.RAST.CDS.2352 and unknown gene and ERR2230151.contigs.RAST.CDS.2351 and unknown gene

9. Thiamin Pyrophosphokinase (Ec 2.7.6.2)
   ATP + Thiamin => AMP + H+ + Thiamine diphosphate  (cytoplasm)
   Genes: ERR2230151.contigs.RAST.CDS.388

Genes: ERR2230151.contigs.RAST.CDS.1347, ERR2230151.contigs.RAST.CDS.3919, ERR2230151.contigs.RAST.CDS.3922, ERR2230151.contigs.RAST.CDS.1190, ERR2230151.contigs.RAST.CDS.3249, ERR2230151.contigs.RAST.CDS.3064, ERR2230151.contigs.RAST.CDS.720, ERR2230151.contigs.RAST.CDS.2352, ERR2230151.contigs.RAST.CDS.2351, ERR2230151.contigs.RAST.CDS.388, ERR2230151.contigs.RAST.CDS.1002, ERR2230151.contigs.RAST.CDS.3920